Gut microbiome atlas model msp_0481: Butanoate metabolism
Organism: Ruminococcus sp. CAG:579 (metagenomic species pangenome msp_0481)
8 reactions.
The model file names no subsystems; reactions are grouped by the subsystem or pathway that their identifiers have in BiGG, VMH, KEGG or MetaCyc, so a group may be only a fragment of its pathway.

reaction | equation | compartment | EC | gene rule | PMID
rxn00869: butyraldehyde:NAD+ oxidoreductase (CoA-acetylating) | NAD + CoA + Butanal → NADH + H+ + Butyryl-CoA | cytosol | 1.2.1.10, 1.2.1.57 | - | -
rxn00871: Butanoyl-CoA:orthophosphate butanoyltransferase | Phosphate + H+ + Butyryl-CoA ⇌ CoA + Butanoylphosphate | cytosol | 2.3.1.19 | - | -
rxn01201: 4-Hydroxybutanoate:NAD+ oxidoreductase | NADH + H+ + 4-Oxobutanoate → NAD + 4-Hydroxybutanoate | cytosol | 1.1.1.61 | - | -
rxn03641: acetyl-CoA: 4-hydroxybutanoate CoA transferase | Acetyl-CoA + 4-Hydroxybutanoate ⇌ Acetate + 4-Hydroxybutyryl-CoA | cytosol | 2.8.3.- | - | -
rxn03642: 4-hydroxybutyryl-CoA dehydratase | 4-Hydroxybutyryl-CoA ⇌ H2O + 3-Butenoyl-CoA | cytosol | 4.2.1.120 | - | -
rxn02171: Vinylacetyl-CoA delta3-delta2-isomerase | 3-Butenoyl-CoA ⇌ Crotonyl-CoA | cytosol | 5.3.3.3 | - | -
rxn02527 | NADH + H+ + Butanal → NAD + n-Butanol | cytosol | 1.1.1.- | - | -
rxn02528 | NADPH + H+ + Butanal ⇌ NADP + n-Butanol | cytosol | 1.1.1.- | - | -